One subsystem of Path2Models BMID000000142305, a genome-scale metabolic model of [Eubacterium] cylindroides T2-87: 2 reactions and 1 gene.
The model assigns no subsystems; reactions are grouped by the KEGG pathway of their KEGG reaction, so a group may be only a fragment of its pathway. Arrows are two-way because the pipeline did not curate directions.

reaction | equation | compartment | EC | gene rule | PMID
Glycocholate amidohydrolase | glycocholate + H2O <=> glycine + cholate | intracellular | 3.5.1.24 | EC1_18050 | -
Taurocholate amidohydrolase | H2O + Taurocholate <=> taurine + cholate | intracellular | 3.5.1.24 | EC1_18050 | -

Subsystem: Primary bile acid biosynthesis